Pathway: Ribosome - Mycoplasmopsis canis LV
KEGG pathway mcas03010
Organism: Mycoplasmopsis canis LV (Prokaryotes > Bacteria > Mycoplasmatota > Mycoplasmopsis)
Projected from a reference pathway through KEGG orthologs, so not all of it need apply to this organism.
Class: Genetic Information Processing > Translation

Genes:
* AAW50_00340: 16S ribosomal RNA [K01977]
* AAW50_01600: 16S ribosomal RNA [K01977]
* AAW50_02710: 16S ribosomal RNA [K01977]
* AAW50_00335: 23S ribosomal RNA [K01980]
* AAW50_01595: 23S ribosomal RNA [K01980]
* AAW50_02705: 23S ribosomal RNA [K01980]
* AAW50_02345: 5S ribosomal RNA [K01985]
* AAW50_03655: 5S ribosomal RNA [K01985]
* AAW50_00855: 30S ribosomal protein S2 [K02967]
* AAW50_02880: 30S ribosomal protein S3 [K02982]
* AAW50_00330: 30S ribosomal protein S4 [K02986]
* AAW50_02825: 30S ribosomal protein S5 [K02988]
* AAW50_02000: 30S ribosomal protein S6 [K02990]
* AAW50_03435: 30S ribosomal protein S7 [K02992]
* AAW50_02840: 30S ribosomal protein S8 [K02994]
* AAW50_03190: 30S ribosomal protein S9 [K02996]
* AAW50_02915: 30S ribosomal protein S10 [K02946]
* AAW50_02660: 30S ribosomal protein S11 [K02948]
* AAW50_03430: 30S ribosomal protein S12 [K02950]
* AAW50_02665: 30S ribosomal protein S13 [K02952]
* rpsN (AAW50_02845): 30S ribosomal protein S14 [K02954]
* AAW50_02725: 30S ribosomal protein S15 [K02956]
* AAW50_00020: 30S ribosomal protein S16 [K02959]
* AAW50_02865: 30S ribosomal protein S17 [K02961]
* AAW50_01990: 30S ribosomal protein S18 [K02963]
* AAW50_02890: 30S ribosomal protein S19 [K02965]
* AAW50_02205: 30S ribosomal protein S20 [K02968]
* AAW50_00990: 50S ribosomal protein L1 [K02863]
* rplB (AAW50_02895): 50S ribosomal protein L2 [K02886]
* AAW50_02910: 50S ribosomal protein L3 [K02906]
* AAW50_02905: 50S ribosomal protein L4 [K02926]
* AAW50_02850: 50S ribosomal protein L5 [K02931]
* AAW50_02835: 50S ribosomal protein L6 [K02933]
* AAW50_01245: 50S ribosomal protein L9 [K02939]
* AAW50_02265: 50S ribosomal protein L10 [K02864]
* AAW50_00995: 50S ribosomal protein L11 [K02867]
* rplL (AAW50_02260): 50S ribosomal protein L7/L12 [K02935]
* AAW50_03195: 50S ribosomal protein L13 [K02871]
* AAW50_02860: 50S ribosomal protein L14 [K02874]
* AAW50_02820: 50S ribosomal protein L15 [K02876]
* AAW50_02875: 50S ribosomal protein L16 [K02878]
* AAW50_02650: 50S ribosomal protein L17 [K02879]
* AAW50_02830: 50S ribosomal protein L18 [K02881]
* AAW50_00030: 50S ribosomal protein L19 [K02884]
* AAW50_03125: 50S ribosomal protein L20 [K02887]
* AAW50_00260: 50S ribosomal protein L21 [K02888]
* AAW50_02885: 50S ribosomal protein L22 [K02890]
* rplW (AAW50_02900): 50S ribosomal protein L23 [K02892]
* AAW50_02855: 50S ribosomal protein L24 [K02895]
* AAW50_00255: 50S ribosomal protein L27 [K02899]
* AAW50_02720: 50S ribosomal protein L28 [K02902]
* rpmC (AAW50_02870): 50S ribosomal protein L29 [K02904]
* AAW50_00325: 50S ribosomal protein L31 [K02909]
* AAW50_01755: 50S ribosomal protein L32 [K02911]
* AAW50_03230: 50S ribosomal protein L33 [K02913]
* AAW50_03675: 50S ribosomal protein L34 [K02914]
* AAW50_03120: 50S ribosomal protein L35 [K02916]
* rpmJ (AAW50_02670): 50S ribosomal protein L36 [K02919]
